Lipids in an organism or community that the file does not name
Subsystem of 428 (emmaatlls/git_repository_emma), a genome-scale metabolic model of an organism or community that the file does not name. It holds 11 reactions and 8 genes.
The model file names no subsystems; reactions are grouped by the subsystem or pathway that their identifiers have in BiGG, VMH, KEGG or MetaCyc, so a group may be only a fragment of its pathway.

1. Acetyl CoA C acyltransferase  decanoyl CoA (ACACT5r_1), EC 2.3.1.16
   Acetyl-CoA + Decanoyl CoA <-> 3-Oxododecanoyl-CoA + Coenzyme A  (cytosol)
   Genes: IHNGAE_01236

2. Acetyl CoA C acyltransferase  dodecanoyl CoA (ACACT6r_1)
   Acetyl-CoA + Dodecanoyl CoA n C120CoA <-> 3-Oxotetradecanoyl-CoA + Coenzyme A  (cytosol)
   Genes: IHNGAE_01236

3. Acyl CoA dehydrogenase  2 methylbutnoyl CoA (ACOAD20), EC 1.3.99.2
   2 2-Methylbutanoyl-CoA + O2 -> 2 Trans-2-Methylbut-2-enoyl-CoA + 2 H2O  (cytosol)
   Genes: IHNGAE_01423 or IHNGAE_03394

4. Acyl CoA dehydrogenase  decanoyl CoA (ACOAD4_1), EC 1.3.99.3
   Decanoyl CoA + Nicotinamide adenine dinucleotide <-> Trans-Dec-2-enoyl-CoA + H+ + Nicotinamide adenine dinucleotide - reduced  (cytosol)
   Genes: IHNGAE_01244

5. Acyl CoA dehydrogenase  dodecanoyl CoA (ACOAD5_1)
   Dodecanoyl CoA n C120CoA + Nicotinamide adenine dinucleotide <-> H+ + Nicotinamide adenine dinucleotide - reduced + Trans Dodec 2 enoyl CoA  (cytosol)
   Genes: IHNGAE_01244

6. 3 hydroxyacyl CoA dehydratase  3 hydroxydodecanoyl CoA (ECOAH5_1), EC 4.2.1.17, 4.2.1.74
   (S)-3-Hydroxydodecanoyl-CoA <-> H2O + Trans Dodec 2 enoyl CoA  (cytosol)
   Genes: IHNGAE_00680 or IHNGAE_01418

7. Acyl-CoA dehydrogenase (hexadecanoyl-CoA) (ACOAD7)
   Nicotinamide adenine dinucleotide + Palmitoyl-CoA (n-C16:0CoA) <-> H+ + Trans-Hexadec-2-enoyl-CoA + Nicotinamide adenine dinucleotide - reduced  (cytosol)
   Genes: IHNGAE_01244

8. 3 hydroxyacyl CoA dehydrogenase  acetoacetyl CoA (HACD1_1), EC 1.1.1.35
   Acetoacetyl-CoA + H+ + Nicotinamide adenine dinucleotide - reduced <-> S 3 Hydroxybutyryl CoA + Nicotinamide adenine dinucleotide  (cytosol)
   Genes: IHNGAE_01234

9. 3 hydroxyacyl CoA dehydratase  3 hydroxybutanoyl CoA (ECOAH1_1), EC 4.2.1.150, 4.2.1.17, 4.2.1.55
   S 3 Hydroxybutyryl CoA <-> Crotonoyl-CoA + H2O  (cytosol)
   Genes: IHNGAE_00680 or IHNGAE_01418

10. 3 hydroxyacyl CoA dehydrogenase (HACOADr)
   3-Hydroxy-2-methylpropanoate + Nicotinamide adenine dinucleotide -> H+ + S Methylmalonate semialdehyde + Nicotinamide adenine dinucleotide - reduced  (cytosol)
   Genes: IHNGAE_01234

11. B-ketoacyl synthetase (n-C14:0) (KAS2), EC 2.3.1.41
   Acetyl-CoA + 17 H+ + 6 Malonyl CoA + 12 Nicotinamide adenine dinucleotide phosphate - reduced -> 6 CO2 + 7 Coenzyme A + 5 H2O + 12 Nicotinamide adenine dinucleotide phosphate + Tetradecanoate (n-C14:0)  (cytosol)
   Genes: IHNGAE_04540